NAD Metabolism in Saccharomyces cerevisiae S288C
Subsystem of iaz_sbml3 (SystemsBioinformatics/cbmpy), a genome-scale metabolic model of Saccharomyces cerevisiae S288C. It holds 4 reactions and 2 genes.
The model file names no subsystems; reactions are grouped by the subsystem or pathway that their identifiers have in BiGG, VMH, KEGG or MetaCyc, so a group may be only a fragment of its pathway.

1. nicotinate nucleotide adenylyltransferase mitochondrial, EC 2.7.7.1, 2.7.7.18
   ATP + H + Nicotinate D ribonucleotide → Deamino NAD + Diphosphate  (mitochondria)
   Genes: NMA1

2. purine nucleoside phosphorylase, EC 2.4.2, 2.4.2.1
   Phosphate + N Ribosylnicotinamide ⇌ H + Nicotinamide + alpha D Ribose 1 phosphate  (cytosol)

3. Nicotinamide N methyltransferase, EC 2.1.1.1
   S Adenosyl L methionine + Nicotinamide → 1 Methylnicotinamide + S Adenosyl L homocysteine  (cytosol)
   Genes: NNT1

4. nicotinamide nucleotide adenylyltransferase mitochondrial, EC 2.7.7.1, 2.7.7.18
   ATP + H + NMN → NAD+ + Diphosphate  (mitochondria)
   Genes: NMA1